Terpenoid backbone biosynthesis in Mitsuokella sp. oral taxon 131
Subsystem of 1321780.0 (lanl/friendlyNets), a genome-scale metabolic model of Mitsuokella sp. oral taxon 131. It holds 11 reactions and 7 genes.
The model file names no subsystems; reactions are grouped by the subsystem or pathway that their identifiers have in BiGG, VMH, KEGG or MetaCyc, so a group may be only a fragment of its pathway.

- 2-C-methyl-D-erythritol4-phosphate + NADP ⇌ 1-deoxy-D-xylulose5-phosphate + NADPH + H+ in the cytosol. 1-Deoxy-D-xylulose-5-phosphate isomeroreductase (EC 1.1.1.267), encoded by ERL03639.1.
- CTP + 2-C-methyl-D-erythritol4-phosphate → PPi + 4--cytidine5-diphospho-2-C-methyl-D-erythritol in the cytosol. CTP: 2-C-Methyl-D-erythritol 4-phosphate cytidylyltransferase (EC 2.7.7.60), encoded by ERL25260.1.
- 4--cytidine5-diphospho-2-C-methyl-D-erythritol + ATP → ADP + H+ + 2-phospho-4--cytidine5-diphospho-2-C-methyl-D-erythritol in the cytosol. ATP:4-(Cytidine 5'-diphospho)-2-C-methyl-D-erythritol 2-phosphotransferase (EC 2.7.1.148), encoded by ERL25286.1.
- 2-phospho-4--cytidine5-diphospho-2-C-methyl-D-erythritol ⇌ 2-C-methyl-D-erythritol2-4-cyclodiphosphate + CMP in the cytosol. 2-Phospho-4-(cytidine 5'-diphospho)-2-C-methyl-D-erythritol CMP-lyase (cyclizing) (EC 4.6.1.12), encoded by ERL25259.1.
- 2 H+ + 2-C-methyl-D-erythritol2-4-cyclodiphosphate + 2 Reducedferredoxin → H2O + 1-Hydroxy-2-methyl-2-butenyl 4-diphosphate + 2 Oxidizedferredoxin in the cytosol. (E)-4-hydroxy-3-methylbut-2-en-1-yl-diphosphate:oxidized ferredoxinoxidoreductase (hydrating) (EC 1.17.7.1), no gene assigned.
- 1-Hydroxy-2-methyl-2-butenyl 4-diphosphate + NADH + H+ → DMAPP + H2O + NAD in the cytosol. 1-hydroxy-2-methyl-2-(E)-butenyl 4-diphosphate reductase (dmpp) (EC 1.17.1.2), encoded by ERL25097.1.
- Isopentenyldiphosphate + DMAPP → PPi + H+ + Geranyldiphosphate in the cytosol. Dimethylallyl-diphosphate:isopentenyl-diphosphate (EC 2.5.1.1), no gene assigned.
- Geranyldiphosphate + Isopentenyldiphosphate → PPi + H+ + Farnesyldiphosphate in the cytosol. Geranyl-diphosphate:isopentenyl-diphosphate geranyltrans-transferase (EC 2.5.1.10), encoded by ERL05178.1.
- 4 Isopentenyldiphosphate + Farnesyldiphosphate → 4 PPi + 4 H+ + all-trans-Heptaprenyl diphosphate in the cytosol. (2E,6E)-farnesyl-diphosphate:isopentenyl-diphosphate farnesyltranstransferase (adding 4 isopentenyl units) (EC 2.5.1.30), encoded by ERL04582.1.
- NADPH + H+ + 1-Hydroxy-2-methyl-2-butenyl 4-diphosphate → H2O + NADP + Isopentenyldiphosphate in the cytosol. isopentenyl-diphosphate:NAD(P)+ oxidoreductase (EC 1.17.1.2), encoded by ERL25097.1.
- 7 Isopentenyldiphosphate + trans,trans,cis-Geranylgeranyl diphosphate → 7 PPi + 7 H+ + Bactoprenyl diphosphate in the cytosol. (2E,6E)-farnesyl-diphosphate:isopentenyl-diphosphate cistransferase (adding 8 isopentenyl units) (EC 2.5.1.31), no gene assigned.